One subsystem of CP008896 (sDiegoMart/coralme), a genome-scale metabolic model of an organism or community that the file does not name: 17 reactions and 12 genes.
The model file names no subsystems; reactions are grouped by the subsystem or pathway that their identifiers have in BiGG, VMH, KEGG or MetaCyc, so a group may be only a fragment of its pathway.

1. 3-hydroxyisobutyryl-CoA hydrolase, EC 3.1.2.4
   H2O + (S)-3-Hydroxyisobutyryl-CoA → H+ + Coenzyme A + 3-Hydroxy-2-methylpropanoate  (cytosol)

2. Acetolactate synthase, EC 2.2.1.6
   H+ + 2 Pyruvate → CO2 + (S)-2-Acetolactate  (cytosol)
   Genes: G_PA14_62150 and G_PA14_62160

3. Ketol-acid reductoisomerase (2,3-dihydroxy-3-methylbutanoate), EC 1.1.1.383, 1.1.1.86
   Nicotinamide adenine dinucleotide phosphate + (R)-2,3-Dihydroxy-3-methylbutanoate ⇌ H+ + Nicotinamide adenine dinucleotide phosphate - reduced + (S)-2-Acetolactate  (cytosol)
   Genes: G_PA14_62130

4. Acyl CoA dehydrogenase  isobutyryl CoA, EC 1.3.99.2
   O2 + 2 Isobutyryl-CoA → 2 H2O + 2 2-Methylprop-2-enoyl-CoA  (cytosol)
   Genes: G_PA14_31540

5. Dihydroxy-acid dehydratase (2,3-dihydroxy-3-methylbutanoate), EC 4.2.1.9
   (R)-2,3-Dihydroxy-3-methylbutanoate → H2O + 3-Methyl-2-oxobutanoate  (cytosol)
   Genes: G_PA14_04630

6. 2-isopropylmalate synthase, EC 2.3.3.13
   H2O + 3-Methyl-2-oxobutanoate + Acetyl-CoA → H+ + Coenzyme A + 3-Carboxy-3-hydroxy-4-methylpentanoate  (cytosol)
   Genes: G_PA14_15030

7. 2-isopropylmalate hydratase, EC 4.2.1.33, 4.2.1.35
   H2O + 2-Isopropylmaleate ⇌ 3-Carboxy-3-hydroxy-4-methylpentanoate  (cytosol)
   Genes: G_PA14_23750 and G_PA14_23760

8. Valine transaminase, EC 2.6.1.42, 2.6.1.6
   2-Oxoglutarate + L-Valine ⇌ L-Glutamate + 3-Methyl-2-oxobutanoate  (cytosol)
   Genes: G_PA14_66260

9. Isoleucine transaminase, EC 2.6.1.42
   2-Oxoglutarate + L-Isoleucine ⇌ L-Glutamate + (S)-3-Methyl-2-oxopentanoate  (cytosol)
   Genes: G_PA14_66260

10. Leucine transaminase (irreversible), EC 2.6.1.42, 2.6.1.6, 2.6.1.67
   L-Glutamate + 4-Methyl-2-oxopentanoate → 2-Oxoglutarate + L-Leucine  (cytosol)
   Genes: G_PA14_66260

11. 3-isopropylmalate dehydrogenase, EC 1.1.1.85
   Nicotinamide adenine dinucleotide + 3-Carboxy-2-hydroxy-4-methylpentanoate → H+ + Nicotinamide adenine dinucleotide - reduced + 3-Carboxy-4-methyl-2-oxopentanoate  (cytosol)
   Genes: G_PA14_23790

12. 2-Oxo-4-methyl-3-carboxypentanoate decarboxylation, EC 1.1.1.85
   H+ + 3-Carboxy-4-methyl-2-oxopentanoate → CO2 + 4-Methyl-2-oxopentanoate  (cytosol)
   Genes: G_PA_s0001

13. 3-isopropylmalate dehydratase, EC 4.2.1.33, 4.2.1.35
   3-Carboxy-2-hydroxy-4-methylpentanoate ⇌ H2O + 2-Isopropylmaleate  (cytosol)
   Genes: G_PA14_23750 and G_PA14_23760

14. L-threonine deaminase, EC 4.3.1.19
   L-Threonine → Ammonium + 2-Oxobutanoate  (cytosol)
   Genes: G_PA14_04320 or G_PA14_04320

15. 2-aceto-2-hydroxybutanoate synthase, EC 2.2.1.6
   H+ + Pyruvate + 2-Oxobutanoate → CO2 + (S)-2-Aceto-2-hydroxybutanoate  (cytosol)
   Genes: G_PA14_62150 and G_PA14_62160

16. Ketol-acid reductoisomerase (2-Acetolactate), EC 1.1.1.86
   H+ + Nicotinamide adenine dinucleotide phosphate - reduced + (S)-2-Aceto-2-hydroxybutanoate ⇌ Nicotinamide adenine dinucleotide phosphate + (R)-2,3-Dihydroxy-3-methylpentanoate  (cytosol)
   Genes: G_PA14_62130

17. Dihydroxy-acid dehydratase (2,3-dihydroxy-3-methylpentanoate), EC 4.2.1.9, 4.2.1.96
   (R)-2,3-Dihydroxy-3-methylpentanoate → H2O + (S)-3-Methyl-2-oxopentanoate  (cytosol)
   Genes: G_PA14_04630

Subsystem: Valine, leucine, and isoleucine metabolism